KBase model GCF_000013365.1: Fatty acid biosynthesis
Organism: Rhodopseudomonas palustris HaA2
29 reactions and 40 genes.
The model file names no subsystems; reactions are grouped by the subsystem or pathway that their identifiers have in BiGG, VMH, KEGG or MetaCyc, so a group may be only a fragment of its pathway.

1. biotin-carboxyl-carrier-protein:carbon-dioxide ligase (ADP-forming), EC 6.3.4.14
   ATP + H2CO3 + Holo-[carboxylase] <=> ADP + Phosphate + H+ + Carboxybiotin-carboxyl-carrier protein  (cytosol)
   Genes: RPB_RS15220 and RPB_RS15225

2. Dodecanoyl-[acyl-carrier protein]:malonyl-CoA C-acyltransferase(decarboxylating, oxoacyl- and enoyl-reducing), EC 1.3.1.9, 2.3.1.86
   NADH + 2 H+ + (2E)-Dodecenoyl-[acp] => NAD + Dodecanoyl-ACP  (cytosol)
   Genes: RPB_RS03105 and RPB_RS05190 and RPB_RS06115 and RPB_RS16345

3. dodecanoyl-[acyl-carrier-protein]:malonyl-[acyl-carrier-protein] C-acyltransferase (decarboxylating), EC 2.3.1.179, 2.3.1.180, 2.3.1.41
   Dodecanoyl-ACP + Malonyl-acyl-carrierprotein- => CO2 + 3-oxotetradecanoyl-acp + ACP  (cytosol)
   Genes: (RPB_RS12430 and RPB_RS13355 and RPB_RS20775 and RPB_RS16940) or RPB_RS03115

4. (3R)-3-Hydroxytetradecanoyl-[acyl-carrier-protein]:NADP+ oxidoreductase, EC 1.1.1.100, 2.3.1.85, 2.3.1.86
   NADP + HMA <=> NADPH + 3-oxotetradecanoyl-acp  (cytosol)
   Genes: RPB_RS15735 and RPB_RS15510 and RPB_RS12420 and RPB_RS02665 and RPB_RS05035 and RPB_RS20530 and RPB_RS22105 and RPB_RS19645

5. [Acyl-carrier-protein] acetyltransferase
   CoA + H+ + hexadecanoyl-acp <=> Palmitoyl-CoA + ACP  (cytosol)
   Genes: RPB_RS12415

6. Malonyl-CoA:[acyl-carrier-protein] S-malonyltransferase, EC 2.3.1.39, 2.3.1.85, 2.3.1.86
   H+ + Malonyl-CoA + ACP <=> CoA + Malonyl-acyl-carrierprotein-  (cytosol)
   Genes: RPB_RS12415

7. butyryl-[acyl-carrier protein]:malonyl-[acyl-carrier-protein] C-acyltransferase (decarboxylating), EC 2.3.1.179, 2.3.1.180, 2.3.1.41
   Butyryl-ACP + Malonyl-acyl-carrierprotein- => CO2 + 3-Oxohexanoyl-[acp] + ACP  (cytosol)
   Genes: (RPB_RS12430 and RPB_RS13355 and RPB_RS20775 and RPB_RS16940) or RPB_RS03115

8. (3R)-3-Hydroxyhexanoyl-[acyl-carrier-protein]:NADP+ oxidoreductase, EC 1.1.1.100, 2.3.1.85, 2.3.1.86
   NADP + D-3-Hydroxyhexanoyl-[acp] <=> NADPH + 3-Oxohexanoyl-[acp]  (cytosol)
   Genes: RPB_RS15735 and RPB_RS15510 and RPB_RS12420 and RPB_RS02665 and RPB_RS05035 and RPB_RS20530 and RPB_RS22105 and RPB_RS19645

9. acetyl-CoA:[acyl-carrier-protein] S-acetyltransferase, EC 2.3.1.179, 2.3.1.180, 2.3.1.38
   Acetyl-CoA + ACP <=> CoA + Acetyl-ACP  (cytosol)
   Genes: RPB_RS12430 and RPB_RS13355 and RPB_RS20775 and RPB_RS16940

10. Acyl-[acyl-carrier-protein]:malonyl-[acyl-carrier-protein] C-acyltransferase (decarboxylating), EC 2.3.1.179, 2.3.1.180, 2.3.1.41
   Malonyl-acyl-carrierprotein- + Acetyl-ACP => CO2 + Acetoacetyl-ACP + ACP  (cytosol)
   Genes: (RPB_RS12430 and RPB_RS13355 and RPB_RS20775 and RPB_RS16940) or RPB_RS03115

11. (3R)-3-Hydroxybutanoyl-[acyl-carrier protein]:NADP+ oxidoreductase, EC 1.1.1.100, 2.3.1.85, 2.3.1.86
   NADP + (R)-3-Hydroxybutanoyl-[acyl-carrier protein] <=> NADPH + Acetoacetyl-ACP  (cytosol)
   Genes: RPB_RS15735 and RPB_RS15510 and RPB_RS12420 and RPB_RS02665 and RPB_RS20530 and RPB_RS05035 and RPB_RS22105 and RPB_RS19645

12. hexanoyl-[acyl-carrier protein]:malonyl-[acyl-carrier-protein] C-acyltransferase (decarboxylating), EC 2.3.1.179, 2.3.1.180, 2.3.1.41
   H+ + Hexanoyl-ACP + Malonyl-acyl-carrierprotein- => CO2 + 3-oxooctanoyl-acp + ACP  (cytosol)
   Genes: (RPB_RS12430 and RPB_RS13355 and RPB_RS20775 and RPB_RS16940) or RPB_RS03115

13. (3R)-3-Hydroxyoctanoyl-[acyl-carrier-protein]:NADP+ oxidoreductase, EC 1.1.1.100, 2.3.1.85, 2.3.1.86
   NADP + (R)-3-Hydroxyoctanoyl-[acyl-carrier protein] <=> NADPH + H+ + 3-oxooctanoyl-acp  (cytosol)
   Genes: RPB_RS15735 and RPB_RS15510 and RPB_RS12420 and RPB_RS02665 and RPB_RS05035 and RPB_RS20530 and RPB_RS22105 and RPB_RS19645

14. Decanoyl-[acyl-carrier protein]:malonyl-[acyl-carrier-protein] C-acyltransferase (decarboxylating), EC 2.3.1.179, 2.3.1.180, 2.3.1.41
   Decanoyl-ACP + Malonyl-acyl-carrierprotein- => CO2 + 3-oxododecanoyl-acp + ACP  (cytosol)
   Genes: (RPB_RS12430 and RPB_RS13355 and RPB_RS20775 and RPB_RS16940) or RPB_RS03115

15. (3R)-3-Hydroxydodecanoyl-[acyl-carrier-protein]:NADP+ oxidoreductase, EC 1.1.1.100, 2.3.1.85, 2.3.1.86
   NADP + D-3-Hydroxydodecanoyl-[acp] <=> NADPH + 3-oxododecanoyl-acp  (cytosol)
   Genes: RPB_RS15735 and RPB_RS15510 and RPB_RS12420 and RPB_RS02665 and RPB_RS05035 and RPB_RS20530 and RPB_RS22105 and RPB_RS19645

16. Tetradecanoyl-[acyl-carrier protein]:malonyl-[acyl-carrier-protein] C-acyltransferase (decarboxylating), EC 2.3.1.179, 2.3.1.180, 2.3.1.41
   Myristoyl-ACP + Malonyl-acyl-carrierprotein- => CO2 + 3-oxohexadecanoyl-acp + ACP  (cytosol)
   Genes: (RPB_RS12430 and RPB_RS13355 and RPB_RS16940 and RPB_RS20775) or RPB_RS03115

17. (3R)-3-Hydroxypalmitoyl-[acyl-carrier-protein]:NADP+ oxidoreductase, EC 1.1.1.100, 2.3.1.85, 2.3.1.86
   NADP + R-3-hydroxypalmitoyl-acyl-carrierprotein- <=> NADPH + 3-oxohexadecanoyl-acp  (cytosol)
   Genes: RPB_RS15735 and RPB_RS15510 and RPB_RS12420 and RPB_RS02665 and RPB_RS05035 and RPB_RS20530 and RPB_RS22105 and RPB_RS19645

18. Octanoyl-[acyl-carrier protein]:malonyl-[acyl-carrier-protein] C-acyltransferase (decarboxylating), EC 2.3.1.179, 2.3.1.180, 2.3.1.41
   Octanoyl-ACP + Malonyl-acyl-carrierprotein- => CO2 + 3-oxodecanoyl-acp + ACP  (cytosol)
   Genes: (RPB_RS12430 and RPB_RS13355 and RPB_RS16940 and RPB_RS20775) or RPB_RS03115

19. (3R)-3-Hydroxydecanoyl-[acyl-carrier-protein]:NADP+ oxidoreductase, EC 1.1.1.100, 2.3.1.85, 2.3.1.86
   NADP + (R)-3-Hydroxydecanoyl-[acyl-carrier protein] <=> NADPH + H+ + 3-oxodecanoyl-acp  (cytosol)
   Genes: RPB_RS15735 and RPB_RS15510 and RPB_RS12420 and RPB_RS02665 and RPB_RS20530 and RPB_RS05035 and RPB_RS22105 and RPB_RS19645

20. Decanoyl-[acyl-carrier protein]:malonyl-CoA C-acyltransferase(decarboxylating, oxoacyl- and enoyl-reducing), EC 1.3.1.9, 2.3.1.86
   NADH + 2 H+ + (2E)-Decenoyl-[acp] => NAD + Decanoyl-ACP  (cytosol)
   Genes: RPB_RS03105 and RPB_RS05190 and RPB_RS06115 and RPB_RS16345

21. Butyryl-[acyl-carrier protein]:malonyl-CoA C-acyltransferase(decarboxylating, oxoacyl- and enoyl-reducing), EC 1.3.1.9, 2.3.1.86
   NADH + 2 H+ + But-2-enoyl-[acyl-carrier protein] => NAD + Butyryl-ACP  (cytosol)
   Genes: RPB_RS03105 and RPB_RS05190 and RPB_RS16345 and RPB_RS06115

22. rxn07579, EC 1.3.1.-, 1.3.1.9
   NADH + H+ + (2E)-Octadecenoyl-[acp] <=> NAD + Stearoyl-[acyl-carrier protein]  (cytosol)
   Genes: RPB_RS03105 and RPB_RS05190 and RPB_RS16345 and RPB_RS06115

23. fatty-acid--CoA ligase (hexadecenoate), peroxisomal
   ATP + CoA + hexadecenoate => PPi + AMP + Hexadecenoyl-CoA  (cytosol)
   Genes: RPB_RS01665 and RPB_RS07855 and RPB_RS20515 and RPB_RS10570 and RPB_RS05040 and RPB_RS09410 and RPB_RS21290 and RPB_RS06780 and RPB_RS15515 and RPB_RS16445 and RPB_RS23655 and RPB_RS08465 and RPB_RS18150 and RPB_RS13230 and RPB_RS18165 and RPB_RS05825 and RPB_RS20555 and RPB_RS08795

24. Octanoyl-[acyl-carrier protein]:malonyl-CoA C-acyltransferase(decarboxylating, oxoacyl- and enoyl-reducing), EC 1.3.1.9, 2.3.1.86
   NADH + H+ + (2E)-Octenoyl-[acp] => NAD + Octanoyl-ACP  (cytosol)
   Genes: RPB_RS03105 and RPB_RS05190 and RPB_RS16345 and RPB_RS06115

25. Palmitate:CoA ligase (AMP-forming), EC 6.2.1.3
   ATP + CoA + Palmitate => PPi + AMP + H+ + Palmitoyl-CoA  (cytosol)
   Genes: RPB_RS01665 and RPB_RS07855 and RPB_RS20515 and RPB_RS10570 and RPB_RS05040 and RPB_RS09410 and RPB_RS21290 and RPB_RS06780 and RPB_RS15515 and RPB_RS16445 and RPB_RS23655 and RPB_RS18150 and RPB_RS08465 and RPB_RS13230 and RPB_RS18165 and RPB_RS05825 and RPB_RS20555 and RPB_RS08795

26. Acetyl-CoA:carbon-dioxide ligase (ADP-forming), EC 6.4.1.2
   ATP + Acetyl-CoA + H2CO3 <=> ADP + Phosphate + H+ + Malonyl-CoA  (cytosol)
   Genes: RPB_RS11915 or (RPB_RS11915 and RPB_RS16600)

27. Hexadecanoyl-[acyl-carrier protein]:malonyl-CoA C-acyltransferase(decarboxylating, oxoacyl- and enoyl-reducing), EC 1.3.1.9, 2.3.1.86
   NADH + H+ + (2E)-Hexadecenoyl-[acp] => NAD + hexadecanoyl-acp  (cytosol)
   Genes: RPB_RS03105 and RPB_RS05190 and RPB_RS06115 and RPB_RS16345

28. Tetradecanoyl-[acyl-carrier protein]:malonyl-CoA C-acyltransferase(decarboxylating, oxoacyl- and enoyl-reducing), EC 1.3.1.9, 2.3.1.86
   NADH + 2 H+ + (2E)-Tetradecenoyl-[acp] => NAD + Myristoyl-ACP  (cytosol)
   Genes: RPB_RS03105 and RPB_RS05190 and RPB_RS06115 and RPB_RS16345

29. Hexanoyl-[acyl-carrier protein]:malonyl-CoA C-acyltransferase(decarboxylating, oxoacyl- and enoyl-reducing), EC 1.3.1.9, 2.3.1.86
   NADH + H+ + (2E)-Hexenoyl-[acp] => NAD + Hexanoyl-ACP  (cytosol)
   Genes: RPB_RS03105 and RPB_RS05190 and RPB_RS06115 and RPB_RS16345